Organism: Mus musculus
Category: Metabolic
Propagated by homology from PW017829

Summary
A triglyceride (TG, triacylglycerol, TAG, or triacylglyceride) is an ester derived from glycerol and three fatty acids. Triglycerides are the main constituents of body fat in humans and other animals, as well as vegetable fat. They are also present in the blood to enable the bidirectional transference of adipose fat and blood glucose from the liver, and are a major component of human skin oils (Wikipedia). De novo biosynthesis of triglycerides is also known as the phosphatidic acid pathway, and it is mainly associated with the liver and adipose tissue. All membrane-localized enzymes are coloured dark green in the image. First, dihydroxyacetone phosphate (or glycerone phosphate) from glycolysis is used by the cytosolic enzyme glycerol-3-phosphate dehydrogenase [NAD(+)] to synthesize sn-glycerol 3-phosphate. Second, the mitochondrial outer membrane enzyme glycerol-3-phosphate acyltransferase esterifies an acyl-group to the sn-1 position of sn-glycerol 3-phosphate to form 1-acyl-sn-glycerol 3-phosphate (lysophosphatidic acid or LPA). The next three steps are localized to the endoplasmic reticulum membrane. The enzyme 1-acyl-sn-glycerol-3-phosphate acyltransferase converts LPA into phosphatidic acid (1,2-diacyl-sn-glycerol 3-phosphate) by esterifying an acyl-group to the sn-2 position of the glycerol backbone. Next, magnesium-dependent phosphatidate phosphatase catalyzes the conversion of phosphatidic acid into diacylglycerol. Last, the enzyme diacylglycerol O-acyltransferase synthesizes triacylglycerol from diacylglycerol and a fatty acyl-CoA.

Steps
1. NADH + Dihydroxyacetone phosphate + Hydrogen Ion => NAD + Glycerol 3-phosphate; catalysed by Glycerol-3-phosphate dehydrogenase [NAD(+)], cytoplasmic (Gpd1)
2. Pentadecanoyl-CoA + Glycerol 3-phosphate => Coenzyme A + LPA(15:0/0:0); catalysed by Glycerol-3-phosphate acyltransferase 1, mitochondrial (Gpam)
3. Transport: LPA(15:0/0:0) [Mitochondrial Outer Membrane] => LPA(15:0/0:0) [Endoplasmic Reticulum Membrane]
4. Pentadecanoyl-CoA + LPA(15:0/0:0) => Coenzyme A + PA(15:0/15:0); catalysed by 1-acyl-sn-glycerol-3-phosphate acyltransferase beta (Agpat2)
5. Water + PA(15:0/15:0) => Phosphate + DG(15:0/15:0/0:0); catalysed by Phosphatidate phosphatase LPIN1 (Lpin1)
6. Tetracosanoyl-CoA + DG(15:0/15:0/0:0) => Coenzyme A + TG(15:0/15:0/24:0); catalysed by Diacylglycerol O-acyltransferase 1 (Dgat1)

Linked pathways
Glycolysis via Dihydroxyacetone phosphate

Proteins
Diacylglycerol O-acyltransferase 1 (Dgat1, Q9Z2A7); Glycerol-3-phosphate acyltransferase 1, mitochondrial (Gpam, Q61586); Phosphatidate phosphatase LPIN1 (Lpin1, Q91ZP3); 1-acyl-sn-glycerol-3-phosphate acyltransferase beta (Agpat2, Q8K3K7); Glycerol-3-phosphate dehydrogenase [NAD(+)], cytoplasmic (Gpd1, P13707)

Metabolites
Coenzyme A; DG(15:0/15:0/0:0); Dihydroxyacetone phosphate; Glycerol 3-phosphate; Hydrogen Ion; LPA(15:0/0:0); NAD; NADH; PA(15:0/15:0); Pentadecanoyl-CoA; Phosphate; TG(15:0/15:0/24:0); Tetracosanoyl-CoA; Water

References
PMID 8944226

Pathway: De Novo Triacylglycerol Biosynthesis TG(15:0/15:0/24:0) (SMP0064769, PW065779)